Sphingolipid metabolism in Enterococcus casseliflavus
Subsystem of 37734.92 (emmamglass/PATHGENN), a genome-scale metabolic model of Enterococcus casseliflavus. It holds 3 reactions and 8 genes.
The model file names no subsystems; reactions are grouped by the subsystem or pathway that their identifiers have in BiGG, VMH, KEGG or MetaCyc, so a group may be only a fragment of its pathway.
Gene identifiers with a prefix, such as alus:STSP2_02529, appear to be sequence matches in KEGG and can belong to other species.

- LacCer + H2O ⇌ alpha-D-Galactose + Glucocerebroside in the cytosol. R06099 (EC 3.2.1.23), encoded by alus:STSP2_02529 or grc:GI584_08315 or fmg:HYN48_03960 or lrs:PX52LOC_03356.
- Sulfatide + H2O ⇌ Cerebroside + Sulfate + H+ in the cytosol. Sulfatide sulfohydrolase (EC 3.1.6.1, 3.1.6.8), encoded by vir:X953_15095.
- Digalactosylceramide + H2O ⇌ beta D-Galactose + Cerebroside in the cytosol. Digalactosylceramide galactohydrolase (EC 3.2.1.22), encoded by ecas:ECBG_01578 or ecas:ECBG_00456 or ecas:ECBG_00361.

Genes: alus:STSP2_02529, grc:GI584_08315, fmg:HYN48_03960, lrs:PX52LOC_03356, vir:X953_15095, ecas:ECBG_01578, ecas:ECBG_00456, ecas:ECBG_00361